Vitamin B2 metabolism in Morganella morganii
Subsystem of Morganella_morganii_subsp_morganii_KT (opencobra/cobratoolbox), a genome-scale metabolic model of Morganella morganii. It holds 15 reactions and 17 genes.

1. 3,4-Dihydroxy-2-butanone-4-phosphate synthase (DB4PS), EC 4.1.99.12
   D-ribulose 5-phosphate(2-) => 3,4-dihydroxy-2-butanone 4-phosphate + Formate + H+  (cytosol)
   Genes: 1124991.3.peg.2109

2. riboflavin synthase (RBFSa), EC 2.5.1.78, 2.5.1.9
   4-(1-D-Ribitylamino)-5-aminouracil + 3,4-dihydroxy-2-butanone 4-phosphate => 6,7-Dimethyl-8-(1-D-ribityl)lumazine + 2 H2O + phosphate  (cytosol)
   Genes: 1124991.3.peg.1470

3. riboflavin synthase (RBFSb), EC 2.5.1.9
   2 6,7-Dimethyl-8-(1-D-ribityl)lumazine => 4-(1-D-Ribitylamino)-5-aminouracil + Riboflavin  (cytosol)
   Genes: 1124991.3.peg.609 or 1124991.3.peg.871

4. flavin reductase (NAD) (FLVRx), EC 1.5.1.36, 1.5.1.41
   H+ + NADH + Riboflavin => NAD+ + Reduced riboflavin  (cytosol)
   Genes: g.24411.CDS.2113

5. Riboflavin Kinase (RBFK), EC 2.7.1.26
   ATP + Riboflavin => ADP + FMN + H+  (cytosol)
   Genes: 1124991.3.peg.2087

6. FMN Adenylyltransferase (FMNAT), EC 2.7.7.2
   ATP + FMN + H+ => FAD + Diphosphate  (cytosol)
   Genes: 1124991.3.peg.2087

7. Ferroxidase (FERO), EC 1.16.3.1
   4 Fe2+ + 4 H+ + O2 => 4 Fe3+ + 2 H2O  (cytosol)
   Genes: g.24411.CDS.214

8. GTP cyclohydrolase II (GTPCII)
   GTP + 3 H2O => 2,5-Diamino-6-hydroxy-4-(5-phosphoribosylamino)-pyrimidine + Formate + 2 H+ + Diphosphate  (cytosol)
   Genes: g.24411.CDS.2930

9. diaminohydroxyphosphoribosylaminopyrimidine deaminase (DHPPDA)
   2,5-Diamino-6-hydroxy-4-(5-phosphoribosylamino)-pyrimidine + H2O + H+ => 5-Amino-6-(5-phosphoribosylamino)uracil + Ammonium  (cytosol)
   Genes: (g.24411.CDS.1207 and g.24411.CDS.1207) or g.24411.CDS.1593

10. 5-amino-6-(5-phosphoribosylamino)uracil reductase (APRAUR), EC 1.1.1.193
   5-Amino-6-(5-phosphoribosylamino)uracil + H+ + NADPH => 5-Amino-6-(5-phosphoribitylamino)uracil + NADP+  (cytosol)
   Genes: 1124991.3.peg.1469

11. pyrimidine phosphatase (PMDPHT), EC 3.1.3.-, 3.1.3.104
   5-Amino-6-(5-phosphoribitylamino)uracil + H2O => 4-(1-D-Ribitylamino)-5-aminouracil + phosphate  (cytosol)
   Genes: unknown gene

12. GTP cyclohydrolase II (25drapp) (GTPCII2), EC 3.5.4.25
   GTP + 3 H2O => 2,5-Diamino-6-(ribosylamino)-4-(3H)-pyrimidinone 5-phosphate + Formate + 2 H+ + Diphosphate  (cytosol)
   Genes: 1124991.3.peg.2994

13. diaminohydroxyphosphoribosylaminopryrimidine deaminase (25drapp) (DHPPDA2), EC 3.5.4.26
   2,5-Diamino-6-(ribosylamino)-4-(3H)-pyrimidinone 5-phosphate + H2O + H+ => 5-Amino-6-(5-phosphoribosylamino)uracil + Ammonium  (cytosol)
   Genes: 1124991.3.peg.1469 or 1124991.3.peg.2507

14. GTP diphosphokinase (GTPDPK), EC 2.7.6.5
   ATP + GTP => AMP + Guanosine 3-diphosphate 5-triphosphate + H+  (cytosol)
   Genes: g.24411.CDS.1695 or g.24411.CDS.1102

15. 5-Nucleotidase (dTMP) (NTD5_a), EC 3.1.3.35, 3.1.3.5, 3.1.3.89
   H2O + NMN => phosphate + N-Ribosylnicotinamide  (cytosol)
   Genes: g.24411.CDS.1310 or g.24411.CDS.387

Genes: 1124991.3.peg.1469, 1124991.3.peg.2109, g.24411.CDS.1207, g.24411.CDS.1593, 1124991.3.peg.2507, g.24411.CDS.214, g.24411.CDS.2113, 1124991.3.peg.2087, g.24411.CDS.2930, 1124991.3.peg.2994, g.24411.CDS.1695, g.24411.CDS.1102, g.24411.CDS.1310, g.24411.CDS.387, 1124991.3.peg.1470, 1124991.3.peg.609, 1124991.3.peg.871